One subsystem of Model Exported from COBRA Toolbox (emilpaulitz/PCM), a genome-scale metabolic model of an organism or community that the file does not name: 10 reactions and 3 genes.

- UDP-alpha-D-galactose [chloroplast] + [GL0201] DG(18:2(9Z,12Z)/18:2(9Z,12Z)) [chloroplastMembrane] → Uridine diphosphate [chloroplast] + H+, proton [chloroplast] + [GL0501] MGDG(18:2(9Z,12Z)/18:2(9Z,12Z)) [chloroplastMembrane]. monogalactosyldiacylglycerol synthase (EC 2.4.1.46), no gene assigned. PMID 11553816. KEGG R02691; MetaNetX MNXR147755.
- O2, oxygen [chloroplast] + 2 H+, proton [chloroplast] + 2 Reduced ferredoxin [chloroplast] + [GL0501] MGDG(18:1(9Z)/18:2(9Z,12Z)) [chloroplastMembrane] → 2 H2O, water [chloroplast] + 2 Oxidized ferredoxin [chloroplast] + [GL0501] MGDG(18:2(9Z,12Z)/18:2(9Z,12Z)) [chloroplastMembrane]. omega-6 fatty acid desaturase, chloroplastic (EC 1.14.19.23), encoded by ATKyr_1_4G38270.
- UDP-alpha-D-galactose [chloroplast] + [GL0501] MGDG(18:2(9Z,12Z)/18:2(9Z,12Z)) [chloroplastMembrane] → Uridine diphosphate [chloroplast] + H+, proton [chloroplast] + [GL0501] DGDG(18:2(9Z,12Z)/18:2(9Z,12Z)) [chloroplastMembrane]. digalactosyldiacylglycerol synthase (EC 2.4.1.241), no gene assigned. KEGG R04469; MetaNetX MNXR148749.
- O2, oxygen [chloroplast] + 2 H+, proton [chloroplast] + 2 Reduced ferredoxin [chloroplast] + [GL0501] MGDG(16:0/18:2(9Z,12Z)), eukaryotic [chloroplastMembrane] → 2 H2O, water [chloroplast] + 2 Oxidized ferredoxin [chloroplast] + [GL0501] MGDG(16:0/18:3(9Z,12Z,15Z)), eukaryotic [chloroplastMembrane]. sn-2 acyl-lipid omega-3 desaturase, chloroplastic (EC 1.14.19.35), encoded by ATKyr_1_3G20070 or ATKyr_1_5G14310. PMID 15545277.
- O2, oxygen [chloroplast] + 2 H+, proton [chloroplast] + 2 Reduced ferredoxin [chloroplast] + [GL0501] MGDG(18:2(9Z,12Z)/18:2(9Z,12Z)) [chloroplastMembrane] → 2 H2O, water [chloroplast] + 2 Oxidized ferredoxin [chloroplast] + [GL0501] MGDG(18:2(9Z,12Z)_18:3(9Z,12Z,15Z)) [chloroplastMembrane]. sn-2 acyl-lipid omega-3 desaturase, chloroplastic (EC 1.14.19.35), encoded by ATKyr_1_3G20070 or ATKyr_1_5G14310. PMID 15545277.
- O2, oxygen [chloroplast] + 2 H+, proton [chloroplast] + 2 Reduced ferredoxin [chloroplast] + [GL0501] MGDG(18:2(9Z,12Z)_18:3(9Z,12Z,15Z)) [chloroplastMembrane] → 2 H2O, water [chloroplast] + 2 Oxidized ferredoxin [chloroplast] + [GL0501] MGDG(18:3(9Z,12Z,15Z)/18:3(9Z,12Z,15Z)) [chloroplastMembrane]. sn-2 acyl-lipid omega-3 desaturase, chloroplastic (EC 1.14.19.35), encoded by ATKyr_1_3G20070 or ATKyr_1_5G14310. PMID 15545277.
- O2, oxygen [chloroplast] + 2 H+, proton [chloroplast] + 2 Reduced ferredoxin [chloroplast] + [GL0501] DGDG(18:1(9Z)_18:2(9Z,12Z)) [chloroplastMembrane] → 2 H2O, water [chloroplast] + 2 Oxidized ferredoxin [chloroplast] + [GL0501] DGDG(18:2(9Z,12Z)/18:2(9Z,12Z)) [chloroplastMembrane]. omega-6 fatty acid desaturase, chloroplastic (EC 1.14.19.23), encoded by ATKyr_1_4G38270.
- O2, oxygen [chloroplast] + 2 H+, proton [chloroplast] + 2 Reduced ferredoxin [chloroplast] + [GL0501] DGDG(18:2(9Z,12Z)/18:2(9Z,12Z)) [chloroplastMembrane] → 2 H2O, water [chloroplast] + 2 Oxidized ferredoxin [chloroplast] + [GL0501] DGDG(18:2(9Z,12Z)_18:3(9Z,12Z,15Z)) [chloroplastMembrane]. sn-2 acyl-lipid omega-3 desaturase, chloroplastic (EC 1.14.19.35), encoded by ATKyr_1_3G20070 or ATKyr_1_5G14310. PMID 15545277.
- O2, oxygen [chloroplast] + 2 H+, proton [chloroplast] + 2 Reduced ferredoxin [chloroplast] + [GL0501] DGDG(18:2(9Z,12Z)_18:3(9Z,12Z,15Z)) [chloroplastMembrane] → 2 H2O, water [chloroplast] + 2 Oxidized ferredoxin [chloroplast] + [GL0501] DGDG(18:3(9Z,12Z,15Z)/18:3(9Z,12Z,15Z)) [chloroplastMembrane]. sn-2 acyl-lipid omega-3 desaturase, chloroplastic (EC 1.14.19.35), encoded by ATKyr_1_3G20070 or ATKyr_1_5G14310. PMID 15545277.
- O2, oxygen [chloroplast] + 2 H+, proton [chloroplast] + 2 Reduced ferredoxin [chloroplast] + [GL0501] DGDG(16:0/18:2(9Z,12Z)), eukaryotic [chloroplastMembrane] → 2 H2O, water [chloroplast] + 2 Oxidized ferredoxin [chloroplast] + [GL0501] DGDG(16:0/18:3(9Z,12Z,15Z)), eukaryotic [chloroplastMembrane]. sn-2 acyl-lipid omega-3 desaturase, chloroplastic (EC 1.14.19.35), encoded by ATKyr_1_3G20070 or ATKyr_1_5G14310. PMID 15545277.

Genes: ATKyr_1_4G38270, ATKyr_1_3G20070, ATKyr_1_5G14310

Subsystem: galactolipid synthesis, eukaryotic pathway